One subsystem of Model Exported from COBRA Toolbox (emilpaulitz/PCM), a genome-scale metabolic model of an organism or community that the file does not name: 18 reactions and 25 genes.

reaction | equation | compartment | EC | gene rule | PMID
(S)-malate:NADP+ oxidoreductase | NADP+ + Malate ⇌ NADPH + Oxaloacetate + H+, proton | chloroplast | 1.1.1.82 | ATAre_1_5G56120 | -
L-Aspartate:2-oxoglutarate aminotransferase | alpha-Ketoglutarate, 2-Oxoglutarate + Aspartate ⇌ Glutamate + Oxaloacetate | chloroplast | 2.6.1.1 | ATAre_1_2G21560 or ATAre_1_4G38550 | -
phosphate:oxaloacetate carboxy-lyase (adding phosphate;phosphoenolpyruvate-forming) | Orthophosphate + Oxaloacetate + H+, proton → H2O, water + CO2, carbon dioxide + Phosphoenolpyruvate | chloroplast | 4.1.1.31 | - | -
D-Fructose-1,6-bisphosphate 1-phosphohydrolase | H2O, water + Fructose 1,6-bisphosphate → Orthophosphate + 2 H+, proton + D-Fructose 6-phosphate | chloroplast | 3.1.3.11 | ATAre_1_3G49110 | -
D-glyceraldehyde-3-phosphate:NAD+ oxidoreductase (phosphorylating) | NAD+ + Orthophosphate + Glyceraldehyde 3-phosphate ⇌ NADH + H+, proton + 3-Phospho-D-glyceroyl phosphate | chloroplast | 1.2.1.12, 1.2.1.59 | ATAre_1_1G25000 or ATAre_1_1G70380 | -
D-glyceraldehyde-3-phosphate:NADP+ oxidoreductase (phosphorylating) | NADPH + H+, proton + 3-Phospho-D-glyceroyl phosphate → NADP+ + Orthophosphate + Glyceraldehyde 3-phosphate | chloroplast | 1.2.1.13, 1.2.1.59 | ATAre_1_3G35460 or (ATAre_1_1G21780 and ATAre_1_1G41540) or (ATAre_1_1G21780 and ATAre_1_3G35460) or (ATAre_1_1G41540 and ATAre_1_3G35460) | -
D-glyceraldehyde-3-phosphate aldose-ketose-isomerase | Glyceraldehyde 3-phosphate ⇌ glycerone phosphate | chloroplast | 5.3.1.1 | ATAre_1_2G20640 | -
D-fructose-1,6-bisphosphate D-glyceraldehyde-3-phosphate-lyase (glycerone-phosphate-forming) | Fructose 1,6-bisphosphate ⇌ 4 H+, proton + glycerone phosphate + Glyceraldehyde 3-phosphate | chloroplast | 4.1.2.13 | ATAre_1_2G10120 or ATAre_1_2G20810 or ATAre_1_4G45470 | -
D-Fructose 6-phosphate:D-glyceraldehyde-3-phosphate glycolaldehyde transferase | D-Fructose 6-phosphate + Glyceraldehyde 3-phosphate ⇌ 2 H+, proton + Xylulose 5-phosphate + Erythrose 4-phosphate | chloroplast | 2.2.1.1 | ATAre_1_2G43450 or ATAre_1_3G55450 | -
D-xylulose-5-phosphate:thiamin diphosphate glycolaldehydetransferase; | ThPP, Thiamine pyrophosphate + 2 H+, proton + Xylulose 5-phosphate ⇌ Glyceraldehyde 3-phosphate + alpha,beta-Dihydroxyethyl-TPP | chloroplast | 2.2.1.1 | ATAre_1_2G43450 or ATAre_1_3G55450 | -
D-sedoheptulose-7-phosphate:thiamin diphosphate glycolaldehydetransferase | ThPP, Thiamine pyrophosphate + 2 H+, proton + Sedoheptulose 7-phosphate ⇌ D-Ribose 5-phosphate + alpha,beta-Dihydroxyethyl-TPP | chloroplast | 2.2.1.1 | ATAre_1_2G43450 or ATAre_1_3G55450 | -
D-ribose-5-phosphate aldose-ketose-isomerase | D-Ribose 5-phosphate ⇌ Ribulose 5-phosphate | chloroplast | 5.3.1.6 | ATAre_1_3G13760 | -
Ru5P kinase | Adenosine 5-triphosphate + Ribulose 5-phosphate → Adenosine 5-diphosphate + H+, proton + Ribulose 1,5-bisphosphate | chloroplast | 2.7.1.19 | ATAre_1_1G38300 | -
ATP:3-phospho-D-glycerate 1-phosphotransferase | Adenosine 5-triphosphate + 3-Phosphoglycerate ⇌ Adenosine 5-diphosphate + 3-Phospho-D-glyceroyl phosphate | chloroplast | 2.7.2.3 | ATAre_1_1G50000 or ATAre_1_3G21500 | -
RuBisCO | H2O, water + CO2, carbon dioxide + Ribulose 1,5-bisphosphate → 2 H+, proton + 2 3-Phosphoglycerate + rubisco carboxylation/oxygenation constraint | chloroplast | 4.1.1.39 | (ATAre_1_1G58820 and AtCg00490) or (ATAre_1_5G37360 and AtCg00490) or (ATAre_1_5G37370 and AtCg00490) or (ATAre_1_5G37380 and AtCg00490) | -
sedoheptulose 1,7-bisphosphate D-glyceraldehyde-3-phosphate-lyase | Sedoheptulose 1,7-bisphosphate ⇌ glycerone phosphate + Erythrose 4-phosphate | chloroplast | 4.1.2.13 | ATAre_1_2G10120 or ATAre_1_2G20810 or ATAre_1_4G45470 | -
Sedoheptulose 1,7-bisphosphate 1-phosphohydrolase | H2O, water + Sedoheptulose 1,7-bisphosphate → Orthophosphate + Sedoheptulose 7-phosphate | chloroplast | 3.1.3.11, 3.1.3.37 | ATAre_1_3G50820 | -
(S)-malate:NAD+ oxidoreductase (decarboxylating) | NAD+ + Malate → NADH + CO2, carbon dioxide + Pyruvate | chloroplast | 1.1.1.38, 1.1.1.39 | - | -

Subsystem: Calvin-Benson cycle